Glyoxylate and dicarboxylate metabolism in Ruminococcaceae bacterium D16
Subsystem of 552398.0 (lanl/friendlyNets), a genome-scale metabolic model of Ruminococcaceae bacterium D16. It holds 4 reactions and 8 genes.
The model file names no subsystems; reactions are grouped by the subsystem or pathway that their identifiers have in BiGG, VMH, KEGG or MetaCyc, so a group may be only a fragment of its pathway.

1. (3R)-3-Hydroxybutanoyl-CoA hydro-lyase, EC 4.2.1.55
   (R)-3-Hydroxybutanoyl-CoA <-> Crotonyl-CoA + H2O  (cytosol)
   Genes: EGJ46878.1

2. (R,R)-tartrate hydro-lyase (oxaloacetate-forming), EC 4.2.1.32
   Tartrate -> H2O + Oxaloacetate  (cytosol)
   Genes: EGJ46214.1 or EGJ48306.1 or EGJ48308.1 or EGJ46215.1

3. 4-hydroxy-2-oxoglutarate glyoxylate-lyase (pyruvate-forming), EC 4.1.3.16, 4.1.3.42
   4-Hydroxy-2-oxoglutarate <-> Pyruvate + Glyoxalate  (cytosol)
   Genes: EGJ45683.1 and EGJ45683.1

4. 2-Phosphoglycolate phosphohydrolase, EC 3.1.3.18
   2-Phosphoglycolate + H2O -> Glycolate + Phosphate  (cytosol)
   Genes: EGJ46439.1 or EGJ47827.1

Genes: EGJ46878.1, EGJ46214.1, EGJ48306.1, EGJ48308.1, EGJ46215.1, EGJ45683.1, EGJ46439.1, EGJ47827.1